Path2Models BMID000000141935: Aminoacyl-tRNA biosynthesis
Organism: Flavobacteriaceae bacterium (strain 3519-10)
22 reactions and 43 genes.
The model assigns no subsystems; reactions are grouped by the KEGG pathway of their KEGG reaction, so a group may be only a fragment of its pathway. Arrows are two-way because the pipeline did not curate directions.

1. 10-Formyltetrahydrofolate:L-methionyl-tRNA N-formyltransferase (MNXR55425_i), EC 2.1.2.9
   (6S)-5,6,7,8-tetrahydrofolate + N-formylmethionyl-tRNA(fMet) <-> 10-formyltetrahydrofolate(2-) + Met-tRNA(Met)  (intracellular)
   Genes: FIC_02164

2. L-Methionine:tRNAMet ligase (AMP-forming) (MNXR48613_i), EC 6.1.1.10
   H(+) + diphosphate(3-) + AMP + Met-tRNA(Met) <-> ATP + L-methionine zwitterion + tRNA(Met)  (intracellular)
   Genes: FIC_00540 or MetaCyc_GHFZ_540_MONOMER

3. L-glutamate:tRNA(Glu) ligase (AMP-forming) (MNXR48752_i), EC 6.1.1.17, 6.1.1.24
   ATP + L-glutamate + tRNA(Glu) <-> diphosphate(3-) + AMP + L-glutamyl-tRNA(Glu)  (intracellular)
   Genes: FIC_02145 or MetaCyc_GHFZ_2145_MONOMER

4. L-Isoleucine:tRNA(Ile) ligase (AMP-forming) (MNXR48610_i), EC 6.1.1.5
   H(+) + diphosphate(3-) + AMP + L-isoleucyl-tRNA(Ile) <-> L-isoleucine zwitterion + ATP + tRNA(Ile)  (intracellular)
   Genes: FIC_00180 or MetaCyc_GHFZ_180_MONOMER

5. L-Asparagine:tRNA(Asn) ligase (AMP-forming) (MNXR48605_i), EC 6.1.1.22
   H(+) + diphosphate(3-) + AMP + Asn-tRNA(Asn) <-> L-asparagine zwitterion + ATP + tRNA(Asn)  (intracellular)
   Genes: FIC_01829 or MetaCyc_GHFZ_1829_MONOMER

6. L-Histidine:tRNA(His) ligase (AMP-forming) (MNXR48609_i), EC 6.1.1.21
   H(+) + diphosphate(3-) + AMP + L-histidyl-tRNA(His) <-> L-histidine zwitterion + ATP + tRNA(His)  (intracellular)
   Genes: FIC_01678 or MetaCyc_GHFZ_1678_MONOMER

7. L-Phenylalanine:tRNA(Ala) ligase (AMP-forming) (MNXR48614_i), EC 6.1.1.20
   H(+) + diphosphate(3-) + AMP + L-phenylalanyl-tRNA(Phe) <-> ATP + tRNA(Phe) + L-phenylalanine  (intracellular)
   Genes: FIC_00921 or FIC_01565 or MetaCyc_GHFZ_921_MONOMER or MetaCyc_GHFZ_1565_MONOMER

8. L-Arginine:tRNA(Arg) ligase (AMP-forming) (MNXR48603_i), EC 6.1.1.19
   2 H(+) + diphosphate(3-) + AMP + Arg-tRNA(Arg) <-> ATP + L-argininium(1+) + tRNA(Arg)  (intracellular)
   Genes: FIC_00246 or MetaCyc_GHFZ_246_MONOMER

9. L-Glutamine:tRNA(Gln) ligase (AMP-forming) (MNXR35885_i), EC 6.1.1.18
   H(+) + diphosphate(3-) + AMP + Gln-tRNA(Gln) <-> ATP + L-glutamine zwitterion + tRNA(Gln)  (intracellular)
   Genes: FIC_01899 or MetaCyc_GHFZ_1899_MONOMER

10. L-Cysteine:tRNA(Cys) ligase (AMP-forming) (MNXR55176_i), EC 6.1.1.16
   H(+) + ATP + L-cysteine zwitterion + tRNA(Cys) <-> diphosphate(3-) + AMP + L-cysteinyl-tRNA(Cys)  (intracellular)
   Genes: FIC_00398 or MetaCyc_GHFZ_398_MONOMER

11. glycine:tRNA(Gly) ligase (AMP-forming) (MNXR48608_i), EC 6.1.1.14
   H(+) + diphosphate(3-) + AMP + glycyl-tRNA(Gly) <-> glycine + ATP + tRNA(Gly)  (intracellular)
   Genes: FIC_00031 or MetaCyc_GHFZ_31_MONOMER

12. L-Aspartate:tRNA(Asp) ligase (AMP-forming) (MNXR55086_i), EC 6.1.1.12, 6.1.1.23
   ATP + L-aspartate(1-) + tRNA(Asp) <-> diphosphate(3-) + AMP + L-aspartyl-tRNA(Asn)  (intracellular)
   Genes: FIC_01984 or MetaCyc_GHFZ_1984_MONOMER

13. L-Serine:tRNA(Ser) ligase (AMP-forming) (MNXR48615_i), EC 6.1.1.11
   H(+) + diphosphate(3-) + AMP + L-seryl-tRNA(Ser) <-> ATP + L-serine + tRNA(Ser)  (intracellular)
   Genes: FIC_00139 or MetaCyc_GHFZ_139_MONOMER

14. L-serine:tRNASec ligase (AMP-forming) (MNXR60695_i), EC 6.1.1.11
   H(+) + ATP + L-serine + tRNA(Sec) <-> diphosphate(3-) + AMP + L-seryl-tRNA(Sec)  (intracellular)
   Genes: FIC_00139 or MetaCyc_GHFZ_139_MONOMER

15. L-Valine:tRNAVal ligase (AMP-forming) (MNXR50045_i), EC 6.1.1.9
   H(+) + diphosphate(3-) + AMP + L-valyl-tRNA(Val) <-> L-valine zwitterion + ATP + tRNA(Val)  (intracellular)
   Genes: FIC_02273 or MetaCyc_GHFZ_2273_MONOMER

16. L-Alanine:tRNA(Ala) ligase (AMP-forming) (MNXR39686_i), EC 6.1.1.7
   H(+) + diphosphate(3-) + AMP + Ala-tRNA(Ala) <-> ATP + L-alanine zwitterion + tRNA(Ala)  (intracellular)
   Genes: FIC_00507 or MetaCyc_GHFZ_507_MONOMER

17. L-Lysine:tRNALys ligase (AMP-forming) (MNXR55679_i), EC 6.1.1.6
   H(+) + ATP + L-lysinium(1+) + MNXM95609 <-> diphosphate(3-) + AMP + L-lysyl-tRNA(Lys)  (intracellular)
   Genes: FIC_01499 or MetaCyc_GHFZ_1499_MONOMER

18. L-Leucine:tRNA(Leu) ligase (AMP-forming) (MNXR48611_i), EC 6.1.1.4
   H(+) + diphosphate(3-) + AMP + Leu-tRNA(Leu) <-> L-leucine zwitterion + ATP + tRNA(Leu)  (intracellular)
   Genes: FIC_00413 or MetaCyc_GHFZ_413_MONOMER

19. L-Threonine:tRNA(Thr) ligase (AMP-forming) (MNXR48616_i), EC 6.1.1.3
   H(+) + diphosphate(3-) + AMP + L-threonyl-tRNA(Thr) <-> L-threonine zwitterion + ATP + tRNA(Thr)  (intracellular)
   Genes: FIC_00854 or MetaCyc_GHFZ_854_MONOMER

20. L-Tryptophan -tRNA(Trp) ligase (AMP-forming) (MNXR48617_i), EC 6.1.1.2
   H(+) + diphosphate(3-) + AMP + L-tryptophyl-tRNA(Trp) <-> ATP + tRNA(Trp) + L-tryptophan zwitterion  (intracellular)
   Genes: FIC_00175 or MetaCyc_GHFZ_175_MONOMER

21. L-Tyrosine:tRNA(Tyr) ligase (AMP-forming) (MNXR39679_i), EC 6.1.1.1
   H(+) + diphosphate(3-) + AMP + L-tyrosyl-tRNA(Tyr) <-> ATP + L-tyrosine zwitterion + tRNA(Tyr)  (intracellular)
   Genes: FIC_01749 or MetaCyc_GHFZ_1749_MONOMER

22. L-proline:tRNA(Pro) ligase (AMP-forming) (MNXR39691_i), EC 6.1.1.15
   H(+) + diphosphate(3-) + AMP + L-prolyl-tRNA(Pro) <-> L-proline + ATP + tRNA(Pro)  (intracellular)
   Genes: FIC_01636 or MetaCyc_GHFZ_1636_MONOMER

Genes: FIC_02164, FIC_02145, MetaCyc_GHFZ_2145_MONOMER, FIC_00180, MetaCyc_GHFZ_180_MONOMER, FIC_01829, MetaCyc_GHFZ_1829_MONOMER, FIC_01678, MetaCyc_GHFZ_1678_MONOMER, FIC_00921, FIC_01565, MetaCyc_GHFZ_921_MONOMER, MetaCyc_GHFZ_1565_MONOMER, FIC_00246, MetaCyc_GHFZ_246_MONOMER, FIC_01899, MetaCyc_GHFZ_1899_MONOMER, FIC_00398, MetaCyc_GHFZ_398_MONOMER, FIC_00031, MetaCyc_GHFZ_31_MONOMER, FIC_01984, MetaCyc_GHFZ_1984_MONOMER, FIC_00139, MetaCyc_GHFZ_139_MONOMER, FIC_00540, MetaCyc_GHFZ_540_MONOMER, FIC_02273, MetaCyc_GHFZ_2273_MONOMER, FIC_00507, MetaCyc_GHFZ_507_MONOMER, FIC_01499, MetaCyc_GHFZ_1499_MONOMER, FIC_00413, MetaCyc_GHFZ_413_MONOMER, FIC_00854, MetaCyc_GHFZ_854_MONOMER, FIC_00175, MetaCyc_GHFZ_175_MONOMER, FIC_01749, MetaCyc_GHFZ_1749_MONOMER, FIC_01636, MetaCyc_GHFZ_1636_MONOMER